Arginine and proline metabolism in Brevibacillus agri 5 2
Subsystem of AGORA2 Brevibacillus agri 5 2, a genome-scale metabolic model of Brevibacillus agri 5 2, version 2.01. It holds 38 reactions and 54 genes.

- trans-4-hydroxy-L-proline <=> cis-4-Hydroxy-D-proline in the cytosol. trans-4-Hydroxy-L-proline 2-epimerase (EC 5.1.1.8), encoded by g.240096.CDS.1336.
- cis-4-Hydroxy-D-proline + O2 => 1-Pyrroline-4-hydroxy-2-carboxylate + Hydrogen peroxide + H+ in the cytosol. cis-4-Hydroxy-D-proline:oxygen oxidoreductase (deaminating) (EC 1.4.3.3), encoded by g.240096.CDS.1622.
- 1-Pyrroline-4-hydroxy-2-carboxylate + H2O + H+ <=> 2,5-Dioxopentanoate + Ammonium in the cytosol. 1-Pyrroline-4-hydroxy-2-carboxylate aminohydrolase (decyclizing) (EC 3.5.4.22), encoded by g.240096.CDS.1853 or g.240096.CDS.1663.
- 5-Deoxyadenosine + H2O => 5-deoxyribose + Adenine in the cytosol. 5-deoxyadenosine nuclosidase, no gene assigned.
- N-acetyl-L-glutamate(2-) + ATP => N-acetyl-L-gamma-glutamyl phosphate(3-) + ADP in the cytosol. acetylglutamate kinase (EC 2.7.2.8), encoded by g.240096.CDS.1110 or g.240096.CDS.1110.
- N(2)-acetyl-L-ornithine + Carbamoyl phosphate => N-Acetyl-L-citrulline + phosphate in the cytosol. N-acetylornithine carbamoyltransferase (EC 2.1.3.9), encoded by g.240096.CDS.55.
- N(2)-acetyl-L-ornithine + 2-Oxoglutarate <=> 2-acetamido-5-oxopentanoate + L-glutamate in the cytosol. acetylornithine transaminase (EC 2.6.1.11), encoded by g.240096.CDS.3260 or g.240096.CDS.1268.
- ATP + L-glutamate => ADP + L-Glutamate 5-phosphate in the cytosol. glutamate 5-kinase (EC 2.7.2.11), encoded by g.240096.CDS.1496.
- L-Glutamate 5-phosphate + H+ + NADPH <=> L-Glutamate 5-semialdehyde + NADP+ + phosphate in the cytosol. Glutamate-5-semialdehyde dehydrogenase, reversible (EC 1.2.1.41), encoded by g.240096.CDS.1734.
- S-Adenosyl-L-methionine + H+ <=> S-Adenosylmethioninamine + CO2 in the cytosol. Adenosylmethionine Decarboxylase (EC 4.1.1.50), encoded by g.240096.CDS.2083 or g.240096.CDS.3249.
- Allophanate + H2O + 3 H+ => 2 CO2 + 2 Ammonium in the cytosol. allophanate hydrolase (EC 3.5.1.54), encoded by g.240096.CDS.4741 and g.240096.CDS.4886.
- 4-Guanidinobutanamide + H2O => 4-Guanidinobutanoate + Ammonium in the cytosol. amidase (EC 3.5.1.4), encoded by g.240096.CDS.4150 or g.240096.CDS.2269.
- H2O + 2-Phenylacetamide => Ammonium + phenylacetate in the cytosol. amidase (EC 3.5.1.4), encoded by g.240096.CDS.4150 or g.240096.CDS.2269.
- Acetamide + H2O => Acetate + Ammonium in the cytosol. amidase (EC 3.5.1.4), encoded by g.240096.CDS.2269 or g.240096.CDS.4150.
- Acrylamide + H2O => acrylate + Ammonium in the cytosol. amidase (EC 3.5.1.4), encoded by g.240096.CDS.4150 or g.240096.CDS.2269.
- L-arginine + H+ => agmatinium(2+) + CO2 in the cytosol. arginine decarboxylase (EC 4.1.1.19), encoded by g.240096.CDS.3265 or g.240096.CDS.4952.
- agmatinium(2+) + H2O => Putrescine + Urea in the cytosol. agmatinase (EC 3.5.3.11), encoded by g.240096.CDS.847.
- 2-Oxoglutarate + Putrescine => 4-Aminobutanal + L-glutamate in the cytosol. Putrescine Transaminase (EC 2.6.1.29), encoded by g.240096.CDS.2704.
- 2-Oxoglutarate + erythro-4-hydroxy-L-glutamate(1-) => 4-hydroxy-2-oxoglutarate(2-) + L-glutamate in the cytosol. L-Erythro-4-Hydroxyglutamate:2-Oxoglutarate Aminotransferase (EC 2.6.1.1), encoded by g.240096.CDS.2439 or g.240096.CDS.905 or g.240096.CDS.1247 or g.240096.CDS.4171 or g.240096.CDS.1269 or g.240096.CDS.44 or g.240096.CDS.1785 or g.240096.CDS.4297 or g.240096.CDS.3060 or g.240096.CDS.5227 or g.240096.CDS.4652 or g.240096.CDS.4042 or g.240096.CDS.2021 or g.240096.CDS.1450 or g.240096.CDS.1366.
- 4-hydroxy-2-oxoglutarate(2-) <=> glyoxylate + Pyruvate in the cytosol. 2-dehydro-3-deoxy-phosphogluconate aldolase (EC 4.1.2.14), encoded by (g.240096.CDS.2515 and g.240096.CDS.2515) or g.240096.CDS.2515.
- gamma-glutamyl-gamma-butyraldehyde + H2O + NADP+ <=> gamma-glutamyl-gamma aminobutyric acid + 2 H+ + NADPH in the cytosol. gamma-glutamyl-gamma aminobutyric acid dehydrogenase (EC 1.2.1.-), encoded by g.240096.CDS.3175.
- gamma-glutamyl-gamma-butyraldehyde + H2O + NAD+ <=> gamma-glutamyl-gamma aminobutyric acid + 2 H+ + NADH in the cytosol. Gamma-glutamyl-gamma aminobutyric acid dehydrogenase, NAD (EC 1.2.1.-), encoded by g.240096.CDS.3175.
- 5-Methylthioadenosine + H2O => 5-Methylthio-D-ribose + Adenine in the cytosol. methylthioadenosine nucleosidase (EC 3.2.2.16), encoded by (g.240096.CDS.2101 or g.240096.CDS.845) and (g.240096.CDS.2101 or g.240096.CDS.845).
- 5-Methylthio-D-ribose + ATP => 5-Methylthio-5-deoxy-D-ribose 1-phosphate + ADP + H+ in the cytosol. 5-methylthioribose kinase (EC 2.7.1.100), encoded by g.240096.CDS.971.
- 5-Methylthio-5-deoxy-D-ribose 1-phosphate <=> 5-Methylthio-5-deoxy-D-ribulose 1-phosphate in the cytosol. 5-Methylthioribose-1-Phosphate Isomerase (EC 5.3.1.23), encoded by g.240096.CDS.1296.
- 5-Methylthio-5-deoxy-D-ribulose 1-phosphate => 2,3-diketo-5-methylthio-1-phosphopentane + H2O in the cytosol. 5-Methylthio-5-Deoxy-D-Ribulose 1-Phosphate Dehydratase (EC 4.2.1.109), encoded by g.240096.CDS.1750.
- H2O + 2 H+ + N-Carbamoylputrescine => CO2 + Ammonium + Putrescine in the cytosol. N-Carbamoylputrescine amidase (EC 3.5.1.53), encoded by g.240096.CDS.2007 or g.240096.CDS.2123.
- L-arginine + H+ + NADPH + O2 => H2O + NADP+ + N-(omega)-Hydroxyarginine in the cytosol. Nitric Oxide Synthase (Intermediate Forming) (EC 1.14.13.39), encoded by g.240096.CDS.4014.
- NADPH + 2 N-(omega)-Hydroxyarginine + 2 O2 => 2 L-citrulline + 2 H2O + H+ + NADP+ + 2 Nitric oxide in the cytosol. N-(omega)-Hydroxyarginine,NADPH:oxygen oxidoreductase (nitric-oxide-forming) (EC 1.14.13.165), encoded by g.240096.CDS.4014.
- Ornithine => Ammonium + L-proline in the cytosol. ornithine cyclodeaminase (EC 4.3.1.12), encoded by g.240096.CDS.4461 or g.240096.CDS.3657 or g.240096.CDS.2280.
- NADP+ + L-proline <=> 1-Pyrroline-5-carboxylate + 2 H+ + NADPH in the cytosol. L-ProlineNADP+ 5-oxidoreductase (EC 1.5.1.2), encoded by g.240096.CDS.1649 or g.240096.CDS.2393.
- NAD+ + L-proline => 1-Pyrroline-5-carboxylate + 2 H+ + NADH in the cytosol. L-ProlineNAD+ 5-Oxidoreductase (EC 1.5.1.2, 1.5.99.8), encoded by g.240096.CDS.1649.
- FAD + L-proline => 1-Pyrroline-5-carboxylate + FADH2 + H+ in the cytosol. Proline Dehydrogenase (EC 1.5.-.-, 1.5.99.8), encoded by g.240096.CDS.4022 or g.240096.CDS.2693 or g.240096.CDS.4137.
- L-proline <=> D-proline in the cytosol. proline racemase (EC 5.1.1.4), encoded by g.240096.CDS.1336.
- 2-Oxoglutarate + Ornithine => L-Glutamate 5-semialdehyde + L-glutamate in the cytosol. ornithine transaminase (EC 2.6.1.13), encoded by g.240096.CDS.5453.
- trans-4-hydroxy-L-proline + FAD <=> L-1-Pyrroline-3-hydroxy-5-carboxylate + FADH2 + H+ in the cytosol. Proline dehydrogenase (trans-4-Hydroxy-L-proline) (EC 1.5.99.8), encoded by g.240096.CDS.2693 or g.240096.CDS.4137 or g.240096.CDS.4022.
- H2O + N-succinyl-L-citrulline => L-citrulline + H+ + Succinate in the cytosol. N-succinyl-L-citrulline desuccinylase (spontaneous), no gene assigned.
- Ornithine + Succinate => H2O + N2-Succinyl-L-ornithine in the cytosol. putative succinylornthine synthesis (hypothetical reaction), no gene assigned.